KBase model GCF_000196435.1: Naphthalene degradation
Organism: Bartonella tribocorum CIP 105476
3 reactions and 1 gene.
The model file names no subsystems; reactions are grouped by the subsystem or pathway that their identifiers have in BiGG, VMH, KEGG or MetaCyc, so a group may be only a fragment of its pathway.

1. salicylate,NADH:oxygen oxidoreductase (1-hydroxylating,decarboxylating) (rxn04724_c0), EC 1.14.13.1
   NADH + O2 + 2 H+ + 3-Methylsalicylate → H2O + NAD + CO2 + 3-Methylcatechol  (cytosol)
   Genes: BTR_RS06525
   KEGG R06915

2. salicylate,NADH:oxygen oxidoreductase (1-hydroxylating,decarboxylating) (rxn04748_c0), EC 1.14.13.1
   NADH + O2 + 2 H+ + m-Cresotic acid → H2O + NAD + CO2 + 4-Methylcatechol  (cytosol)
   Genes: BTR_RS06525
   KEGG R06939

3. salicylate,NADH:oxygen oxidoreductase (1-hydroxylating,decarboxylating) (rxn04745_c0), EC 1.14.13.1
   NADH + O2 + 2 H+ + 4-Hydroxymethylsalicylate → H2O + NAD + CO2 + 4-Hydroxymethylcatechol  (cytosol)
   Genes: BTR_RS06525
   KEGG R06936